One subsystem of AGORA2 Clostridium sp SS2 1, a genome-scale metabolic model of Clostridium sp SS2 1, version 2.01: 12 reactions and 16 genes.

1. Amylomaltase (maltotriose), EC 2.4.1.25
   Maltose + maltotriose -> D-glucose + Maltotetraose  (cytosol)
   Genes: 411484.7.peg.2694

2. beta-glucosidase (methyl-alpha-D-glucoside), EC 3.2.1.21
   Water + alpha-Methyl-D-glucoside <-> D-glucose + methanol  (cytosol)
   Genes: (411484.7.peg.14 and 411484.7.peg.814) or 411484.7.peg.2868

3. beta-glucosidase, EC 3.2.1.21
   Water + beta-Methylglucoside <-> D-glucose + methanol  (cytosol)
   Genes: (411484.7.peg.14 and 411484.7.peg.814) or 411484.7.peg.2868

4. Amylomaltase (maltotetraose), EC 2.4.1.25
   Maltose + Maltotetraose -> D-glucose + maltopentaose  (cytosol)
   Genes: 411484.7.peg.2694

5. Amylomaltase (maltopentaose), EC 2.4.1.25
   Maltose + maltopentaose -> D-glucose + Maltohexaose  (cytosol)
   Genes: 411484.7.peg.2694

6. Amylomaltase (maltohexaose), EC 2.4.1.25
   Maltose + Maltohexaose -> D-glucose + maltoheptaose  (cytosol)
   Genes: 411484.7.peg.2694

7. 1,4-beta-D-Glucan glucohydrolase, EC 3.2.1.21
   cellobiose + Water -> 2 D-glucose  (cytosol)
   Genes: (411484.7.peg.14 and 411484.7.peg.814) or 411484.7.peg.2868

8. beta-fructofuranosidase, EC 3.2.1.26
   Water + Sucrose 6-phosphate -> D-Fructose + D-Glucose 6-phosphate  (cytosol)
   Genes: 411484.7.peg.22 or (411484.7.peg.2832 and 411484.7.peg.2834) or 411484.7.peg.2928

9. maltose-6-phosphate hydrolase, EC 3.2.1.122
   Water + Maltose 6-phosphate -> D-Glucose 6-phosphate + D-glucose  (cytosol)
   Genes: 411484.7.peg.1163 and 411484.7.peg.1168

10. maltose O-acetyltransferase, EC 2.3.1.79
   Acetyl-CoA + Maltose <-> Acetyl-maltose + Coenzyme A  (cytosol)
   Genes: 411484.7.peg.1941 or 411484.7.peg.2914

11. Glycogen phosphorylase, EC 2.4.1.1
   Glycogen + proton + hydrogenphosphate <-> D-Glucose 1-phosphate + glycogen(n-1)  (cytosol)
   Genes: 411484.7.peg.1366 or 411484.7.peg.638

12. Glycogen synthase ADPGlc, EC 2.4.1.21
   ADP alpha-D-glucoside(2-) + glycogen(n-1) <-> ADP + Glycogen  (cytosol)
   Genes: 411484.7.peg.2291 or 411484.7.peg.639

Genes: 411484.7.peg.2694, 411484.7.peg.14, 411484.7.peg.814, 411484.7.peg.2868, 411484.7.peg.22, 411484.7.peg.2832, 411484.7.peg.2834, 411484.7.peg.2928, 411484.7.peg.1366, 411484.7.peg.638, 411484.7.peg.2291, 411484.7.peg.639, 411484.7.peg.1163, 411484.7.peg.1168, 411484.7.peg.1941, 411484.7.peg.2914

Subsystem: Starch and sucrose metabolism